One subsystem of Path2Models BMID000000141797, a genome-scale metabolic model of Streptococcus uberis (strain ATCC BAA-854 / 0140J): 1 reaction and 2 genes.
The model assigns no subsystems; reactions are grouped by the KEGG pathway of their KEGG reaction, so a group may be only a fragment of its pathway. Arrows are two-way because the pipeline did not curate directions.

- H2O + (E)-2-benzylidenesuccinyl-CoA(5-) ⇌ 2-carboxymethyl-3-hydroxyphenylpropionyl-CoA in the intracellular. R05599 (EC 4.2.1.-), encoded by MetaCyc_GJ7D_1543_MONOMER or MetaCyc_GJ7D_1840_MONOMER.

Genes: MetaCyc_GJ7D_1543_MONOMER, MetaCyc_GJ7D_1840_MONOMER

Subsystem: Toluene degradation